One subsystem of E. coli iJR904 (bioasp/meneco-pp), a genome-scale metabolic model of an organism or community that the file does not name: 5 reactions.
The model file names no subsystems; reactions are grouped by the subsystem or pathway that their identifiers have in BiGG, VMH, KEGG or MetaCyc, so a group may be only a fragment of its pathway.

reaction | equation | compartment | EC | gene rule | PMID
Aminoacetone:oxygen oxidoreductase(deaminating)(flavin-containing) | Aminoacetone + H2O + O2 -> Hydrogen peroxide + Methylglyoxal + Ammonium | cytosol | 1.4.3.21, 1.4.3.4, 1.4.3.6 | - | -
Lactoylglutathione lyase | Reduced glutathione + Methylglyoxal -> (R)-S-Lactoylglutathione | cytosol | 4.4.1.5 | - | -
Hydroxyacylglutathione hydrolase | H2O + (R)-S-Lactoylglutathione -> Reduced glutathione + H+ + lac-D | cytosol | 3.1.2.6 | - | -
Lacaldehyde reductase (R-propane-1,2-diol forming) | H+ + lald-D + NADH <-> NAD+ + (R)-Propane-1,2-diol | cytosol | 1.1.1.77 | - | -
Methylglyoxal synthase | Dihydroxyacetone phosphate -> Methylglyoxal + Phosphate | cytosol | 4.2.3.3 | - | -

Subsystem: Methylglyoxal Metabolism